Cardiolipin Biosynthesis CL(18:0/18:3(6Z,9Z,12Z)/18:3(9Z,12Z,15Z)/20:3(5Z,8Z,11Z)) (SMP0084631, PW085649)

Organism: Caenorhabditis elegans
Category: Metabolite Pathway / Metabolic

Summary
Cardiolipin (CL) is an important component of the inner mitochondrial membrane where it constitutes about 20% of the total lipid composition. It is essential for the optimal function of numerous enzymes that are involved in mitochondrial energy metabolism (Wikipedia). Cardiolipin biosynthesis occurs mainly in the mitochondria, but there also exists an alternative synthesis route for CDP-diacylglycerol that takes place in the endoplasmic reticulum. This second route may supplement this pathway. All membrane-localized enzymes are coloured dark green in the image. First, dihydroxyacetone phosphate (or glycerone phosphate) from glycolysis is used by the cytosolic enzyme glycerol-3-phosphate dehydrogenase [NAD(+)] to synthesize sn-glycerol 3-phosphate. Second, the mitochondrial outer membrane enzyme glycerol-3-phosphate acyltransferase esterifies an acyl-group to the sn-1 position of sn-glycerol 3-phosphate to form 1-acyl-sn-glycerol 3-phosphate (lysophosphatidic acid or LPA). Third, the enzyme 1-acyl-sn-glycerol-3-phosphate acyltransferase converts LPA into phosphatidic acid (PA or 1,2-diacyl-sn-glycerol 3-phosphate) by esterifying an acyl-group to the sn-2 position of the glycerol backbone. PA is then transferred to the inner mitochondrial membrane to continue cardiolipin synthesis. Fourth, magnesium-dependent phosphatidate cytidylyltransferase catalyzes the conversion of PA into CDP-diacylglycerol. Fifth, CDP-diacylglycerol--glycerol-3-phosphate 3-phosphatidyltransferase synthesizes phosphatidylglycerophosphate (PGP). Sixth, phosphatidylglycerophosphatase and protein-tyrosine phosphatase dephosphorylates PGP to form phosphatidylglycerol (PG). Last, cardiolipin synthase catalyzes the synthesis of cardiolipin by transferring a phosphatidyl group from a second CDP-diacylglycerol to PG.

Proteins
Probable glycerol-3-phosphate dehydrogenase 2 (gpdh-2, P34517); Probable cardiolipin synthase (CMP-forming) (crls-1, O01916); Uncharacterized protein (F13D11.3, Q19388); CDP-diacylglycerol--glycerol-3-phosphate 3-phosphatidyltransferase (pgs-1, Q9BL79); Phosphatidate cytidylyltransferase (cdgs-1, P53439); Putative 1-acyl-sn-glycerol-3-phosphate acyltransferase acl-1 (acl-1, Q93841); Probable glycerol-3-phosphate acyltransferase, mitochondrial (acl-6, Q22949)

Metabolites
CDP-DG(18:0/18:3(6Z,9Z,12Z)); CDP-DG(18:3(9Z,12Z,15Z)/20:3(5Z,8Z,11Z)); CL(18:0/18:3(6Z,9Z,12Z)/18:3(9Z,12Z,15Z)/20:3(5Z,8Z,11Z)); Coenzyme A; Cytidine monophosphate; Cytidine triphosphate; Dihydroxyacetone phosphate; Glycerol 3-phosphate; Hydrogen Ion; LPA(18:0/0:0); NAD; NADH; PA(18:0/18:3(6Z,9Z,12Z)); PG(18:0/18:3(6Z,9Z,12Z)); PGP(18:0/18:3(6Z,9Z,12Z)); Phosphate; Pyrophosphate; Stearoyl-CoA; Water; gamma-Linolenoyl-CoA

Steps
1. NADH + Dihydroxyacetone phosphate + Hydrogen Ion => NAD + Glycerol 3-phosphate; catalyst: Glycerol-3-phosphate dehydrogenase [NAD(+)], cytoplasmic (gpdh-2)
2. Stearoyl-CoA + Glycerol 3-phosphate => Coenzyme A + LPA(18:0/0:0); catalyst: Probable glycerol-3-phosphate acyltransferase, mitochondrial (acl-6)
3. LPA(18:0/0:0) + gamma-Linolenoyl-CoA => Coenzyme A + PA(18:0/18:3(6Z,9Z,12Z)); catalyst: Putative 1-acyl-sn-glycerol-3-phosphate acyltransferase acl-1 (acl-1)
4. Transport: PA(18:0/18:3(6Z,9Z,12Z)) [Mitochondrial Outer Membrane] => PA(18:0/18:3(6Z,9Z,12Z)) [Mitochondrial Inner Membrane]
5. PA(18:0/18:3(6Z,9Z,12Z)) + Cytidine triphosphate => CDP-DG(18:0/18:3(6Z,9Z,12Z)) + Pyrophosphate; catalyst: Phosphatidate cytidylyltransferase (cdgs-1); EC 2.7.7.41
6. CDP-DG(18:0/18:3(6Z,9Z,12Z)) + Glycerol 3-phosphate => Cytidine monophosphate + PGP(18:0/18:3(6Z,9Z,12Z)); catalyst: CDP-diacylglycerol--glycerol-3-phosphate 3-phosphatidyltransferase (pgs-1); EC 2.7.8.5
7. Water + PGP(18:0/18:3(6Z,9Z,12Z)) => Phosphate + PG(18:0/18:3(6Z,9Z,12Z)); catalyst: Uncharacterized protein (F13D11.3)
8. CDP-DG(18:3(9Z,12Z,15Z)/20:3(5Z,8Z,11Z)) + PG(18:0/18:3(6Z,9Z,12Z)) => Cytidine monophosphate + CL(18:0/18:3(6Z,9Z,12Z)/18:3(9Z,12Z,15Z)/20:3(5Z,8Z,11Z)); catalyst: Probable cardiolipin synthase (CMP-forming) (crls-1)

Linked pathways
Glycolysis via Dihydroxyacetone phosphate

References
PMID 22409430, PMID 28978773, PMID 26121959, PMID 7906398, PMID 9851916, PMID 24449268